AGORA2 Enterococcus faecalis B1441: Urea cycle
Organism: Enterococcus faecalis B1441
4 reactions and 1 gene.

- L-Glutamate 5-semialdehyde => 1-Pyrroline-5-carboxylate + Water + proton in the cytosol. L-Glutamate 5-Semialdehyde Dehydratase (Spontaneous), no gene assigned.
- Carbamoyl phosphate + Ornithine <=> L-citrulline + proton + hydrogenphosphate in the cytosol. ornithine carbamoyltransferase (EC 2.1.3.3), encoded by 1157342.3.144_21.peg.
- proton + Ornithine => Carbon dioxide + Putrescine in the cytosol. Ornithine Decarboxylase (EC 4.1.1.17), no gene assigned.
- S-Adenosylmethioninamine + Putrescine => 5-Methylthioadenosine + proton + Spermidine in the cytosol. Spermidine Synthase (EC 2.5.1.16), no gene assigned.